A KEGG organism pathway
Organism: Nostoc sp. CENA543 (Prokaryotes > Bacteria > Cyanobacteriota > Nostoc) (part 4 of 7)
Projected from a reference pathway through KEGG orthologs, so not all of it need apply to this organism.

[Reaction sequence 55 (genes listed for only part of it)]
Step 3: 5-Amino-6-(5'-phosphoribosylamino)uracil <=> 5-Amino-6-(5'-phospho-D-ribitylamino)uracil. 5-Amino-6-(5'-phospho-D-ribitylamino)uracil + NADP+ <=> 5-Amino-6-(5'-phosphoribosylamino)uracil + NADPH + H+ (R03458, EC 1.1.1.193). Catalysed by diaminohydroxyphosphoribosylaminopyrimidine deaminase / 5-amino-6-(5-phosphoribosylamino)uracil reductase: ribD.
Step 4: 5-Amino-6-(5'-phospho-D-ribitylamino)uracil <=> 5-Amino-6-(1-D-ribitylamino)uracil. Reaction R07280. No gene is listed for this step.
Step 5: New starting compound: D-Ribulose 5-phosphate <=> L-3,4-Dihydroxybutan-2-one 4-phosphate. D-Ribulose 5-phosphate <=> L-3,4-Dihydroxybutan-2-one 4-phosphate + Formate (R07281, EC 4.1.99.12). Catalysed by 3,4-dihydroxy 2-butanone 4-phosphate synthase / GTP cyclohydrolase II: CLI64_19790.
Step 6: 5-Amino-6-(1-D-ribitylamino)uracil + L-3,4-Dihydroxybutan-2-one 4-phosphate <=> 6,7-Dimethyl-8-(D-ribityl)lumazine. 5-Amino-6-(1-D-ribitylamino)uracil + L-3,4-Dihydroxybutan-2-one 4-phosphate <=> 6,7-Dimethyl-8-(D-ribityl)lumazine + 2 H2O + Orthophosphate (R04457, EC 2.5.1.78). Catalysed by 6,7-dimethyl-8-ribityllumazine synthase: CLI64_08290.
Step 7: 6,7-Dimethyl-8-(D-ribityl)lumazine <=> Riboflavin. 2 6,7-Dimethyl-8-(D-ribityl)lumazine <=> Riboflavin + 5-Amino-6-(1-D-ribitylamino)uracil (R00066, EC 2.5.1.9). Catalysed by riboflavin synthase: CLI64_21120.
Step 8: Riboflavin <=> FMN. ATP + Riboflavin <=> ADP + FMN (R00549, EC 2.7.1.26). Catalysed by riboflavin kinase / FMN adenylyltransferase: CLI64_09755.
Step 9: FMN <=> FAD. ATP + FMN <=> Diphosphate + FAD (R00161, EC 2.7.7.2). Catalysed by riboflavin kinase / FMN adenylyltransferase: CLI64_09755.

[Reaction sequence 56 (genes listed for only part of it)]
Step 1: Cob(II)yrinate a,c diamide <=> Adenosyl cobyrinate a,c diamide. 2 ATP + 2 Cob(II)yrinate a,c diamide + [Reduced NADPH---hemoprotein reductase] <=> 2 Triphosphate + 2 Adenosyl cobyrinate a,c diamide + [Oxidized NADPH---hemoprotein reductase] (R12184, EC 2.5.1.17). Catalysed by cob(I)alamin adenosyltransferase: CLI64_07630; cob(I)alamin adenosyltransferase: cobO (CLI64_06430), CLI64_24245.
Step 2: Adenosyl cobyrinate a,c diamide <=> Adenosyl cobyrinate hexaamide. Adenosyl cobyrinate a,c diamide + 4 L-Glutamine + 4 ATP + 4 H2O <=> Adenosyl cobyrinate hexaamide + 4 L-Glutamate + 4 Orthophosphate + 4 ADP (R05225, EC 6.3.5.10). Catalysed by adenosylcobyric acid synthase: CLI64_24180.
Step 3: Adenosyl cobyrinate hexaamide <=> Adenosyl cobinamide. ATP + Adenosyl cobyrinate hexaamide + (R)-1-Aminopropan-2-ol <=> ADP + Orthophosphate + Adenosyl cobinamide (R07302, EC 6.3.1.10). Catalysed by adenosylcobinamide-phosphate synthase: CLI64_14075.
Step 4: Adenosyl cobinamide <=> Adenosyl cobinamide phosphate. Adenosyl cobinamide + ATP <=> Adenosyl cobinamide phosphate + ADP (R05221, EC 2.7.1.156). Catalysed by adenosylcobinamide kinase / adenosylcobinamide-phosphate guanylyltransferase: CLI64_27725. Alternatively: Adenosyl cobinamide + GTP <=> Adenosyl cobinamide phosphate + GDP (R06558, EC 2.7.1.156). Catalysed by adenosylcobinamide kinase / adenosylcobinamide-phosphate guanylyltransferase: CLI64_27725.
* Alternative to steps 3-4: Adenosyl cobyrinate hexaamide <=> Adenosyl cobinamide phosphate. Adenosyl cobyrinate hexaamide + D-1-Aminopropan-2-ol O-phosphate + ATP <=> Adenosyl cobinamide phosphate + ADP + Orthophosphate (R06529, EC 6.3.1.10). Catalysed by adenosylcobinamide-phosphate synthase: CLI64_14075.
Step 5: Adenosyl cobinamide phosphate <=> Adenosine-GDP-cobinamide. Adenosyl cobinamide phosphate + GTP <=> Adenosine-GDP-cobinamide + Diphosphate (R05222, EC 2.7.7.62). Catalysed by adenosylcobinamide kinase / adenosylcobinamide-phosphate guanylyltransferase: CLI64_27725.
Step 6: New starting compound: Dimethylbenzimidazole <=> N1-(5-Phospho-alpha-D-ribosyl)-5,6-dimethylbenzimidazole. Reaction R04148. No gene is listed for this step.
Step 7: N1-(5-Phospho-alpha-D-ribosyl)-5,6-dimethylbenzimidazole <=> alpha-Ribazole. Reaction R04594. No gene is listed for this step.
Step 8: Adenosine-GDP-cobinamide + alpha-Ribazole <=> Cobamide coenzyme. Cobamide coenzyme + GMP <=> Adenosine-GDP-cobinamide + alpha-Ribazole (R05223, EC 2.7.8.26). Catalysed by adenosylcobinamide-GDP ribazoletransferase: CLI64_16810.

[Reaction sequence 57 (genes listed for only part of it)]
Step 1: Malonyl-[acyl-carrier protein] <=> Malonyl-[acp] methyl ester. Reaction R09543. No gene is listed for this step.
Step 2: Malonyl-[acp] methyl ester <=> 3-Ketoglutaryl-[acp] methyl ester. Malonyl-[acp] methyl ester + Malonyl-[acyl-carrier protein] <=> 3-Ketoglutaryl-[acp] methyl ester + CO2 + Acyl-carrier protein (R10115, EC 2.3.1.179). Catalysed by 3-oxoacyl-[acyl-carrier-protein] synthase II: CLI64_18510, fabF.
Step 3: 3-Ketoglutaryl-[acp] methyl ester <=> 3-Hydroxyglutaryl-[acp] methyl ester. 3-Ketoglutaryl-[acp] methyl ester + NADPH + H+ <=> 3-Hydroxyglutaryl-[acp] methyl ester + NADP+ (R10116, EC 1.1.1.100). Catalysed by 3-oxoacyl-[acyl-carrier protein] reductase: CLI64_05090, fabG, CLI64_09695, CLI64_17270.
Step 4: 3-Hydroxyglutaryl-[acp] methyl ester <=> Enoylglutaryl-[acp] methyl ester. 3-Hydroxyglutaryl-[acp] methyl ester <=> Enoylglutaryl-[acp] methyl ester + H2O (R10117, EC 4.2.1.59). Catalysed by 3-hydroxyacyl-[acyl-carrier-protein] dehydratase: fabZ.
Step 5: Enoylglutaryl-[acp] methyl ester <=> Glutaryl-[acp] methyl ester. Enoylglutaryl-[acp] methyl ester + NADPH + H+ <=> Glutaryl-[acp] methyl ester + NADP+ (R10118, EC 1.3.1.10). Catalysed by enoyl-[acyl-carrier protein] reductase I: CLI64_18575.
Step 6: Glutaryl-[acp] methyl ester <=> 3-Ketopimeloyl-[acp] methyl ester. Glutaryl-[acp] methyl ester + Malonyl-[acyl-carrier protein] <=> 3-Ketopimeloyl-[acp] methyl ester + CO2 + Acyl-carrier protein (R10119, EC 2.3.1.179). Catalysed by 3-oxoacyl-[acyl-carrier-protein] synthase II: CLI64_18510, fabF.
Step 7: 3-Ketopimeloyl-[acp] methyl ester <=> 3-Hydroxypimeloyl-[acp] methyl ester. 3-Ketopimeloyl-[acp] methyl ester + NADPH + H+ <=> 3-Hydroxypimeloyl-[acp] methyl ester + NADP+ (R10120, EC 1.1.1.100). Catalysed by 3-oxoacyl-[acyl-carrier protein] reductase: CLI64_05090, fabG, CLI64_09695, CLI64_17270.
Step 8: 3-Hydroxypimeloyl-[acp] methyl ester <=> Enoylpimeloyl-[acp] methyl ester. 3-Hydroxypimeloyl-[acp] methyl ester <=> Enoylpimeloyl-[acp] methyl ester + H2O (R10121, EC 4.2.1.59). Catalysed by 3-hydroxyacyl-[acyl-carrier-protein] dehydratase: fabZ.
Step 9: Enoylpimeloyl-[acp] methyl ester <=> Pimeloyl-[acyl-carrier protein] methyl ester. Enoylpimeloyl-[acp] methyl ester + NADPH + H+ <=> Pimeloyl-[acyl-carrier protein] methyl ester + NADP+ (R10122, EC 1.3.1.10). Catalysed by enoyl-[acyl-carrier protein] reductase I: CLI64_18575.
Step 10: Pimeloyl-[acyl-carrier protein] methyl ester <=> Pimeloyl-[acyl-carrier protein]. Reaction R09725. No gene is listed for this step.

[Reaction sequence 58]
Step 1: L-Glutamine <=> Carbamoyl phosphate. Reaction R00575 (carB, CLI64_25070), as in step 2 of reaction sequence 17.
Step 2: Carbamoyl phosphate <=> N-Carbamoyl-L-aspartate. Carbamoyl phosphate + L-Aspartate <=> Orthophosphate + N-Carbamoyl-L-aspartate (R01397, EC 2.1.3.2). Catalysed by aspartate carbamoyltransferase catalytic subunit: CLI64_10290.
Step 3: N-Carbamoyl-L-aspartate <=> (S)-Dihydroorotate. (S)-Dihydroorotate + H2O <=> N-Carbamoyl-L-aspartate (R01993, EC 3.5.2.3). Catalysed by dihydroorotase: CLI64_05385, CLI64_25375.
Step 4: (S)-Dihydroorotate <=> Orotate. (S)-Dihydroorotate + Fumarate <=> Orotate + Succinate (R01867, EC 1.3.98.1). Catalysed by dihydroorotate dehydrogenase (fumarate): CLI64_07475. Alternatively: (S)-Dihydroorotate + Quinone <=> Orotate + Hydroquinone (R01868, EC 1.3.5.2). Catalysed by dihydroorotate dehydrogenase: CLI64_01595.
Step 5: Orotate + 5-Phospho-alpha-D-ribose 1-diphosphate <=> Orotidine 5'-phosphate. Orotidine 5'-phosphate + Diphosphate <=> Orotate + 5-Phospho-alpha-D-ribose 1-diphosphate (R01870, EC 2.4.2.10). Catalysed by orotate phosphoribosyltransferase: CLI64_19240; uridine monophosphate synthetase: CLI64_08545.
Step 6: Orotidine 5'-phosphate <=> UMP. Orotidine 5'-phosphate <=> UMP + CO2 (R00965, EC 4.1.1.23). Catalysed by orotidine-5'-phosphate decarboxylase: CLI64_23800; uridine monophosphate synthetase: CLI64_08545.

[Reaction sequence 59 (genes listed for only part of it)]
Step 1: L-Aspartate <=> 4-Phospho-L-aspartate. Reaction R00480 (CLI64_24745), as in step 1 of reaction sequence 11.
Step 2: 4-Phospho-L-aspartate <=> L-Aspartate 4-semialdehyde. Reaction R02291 (CLI64_27825), as in step 2 of reaction sequence 11.
Step 3: L-Aspartate 4-semialdehyde <=> L-Homoserine. Reaction R01773 (CLI64_25525), as in step 3 of reaction sequence 16. Alternatively: Reaction R01775 (CLI64_25525), as in step 3 of reaction sequence 16.
Step 4: L-Homoserine <=> O-Succinyl-L-homoserine. Succinyl-CoA + L-Homoserine <=> CoA + O-Succinyl-L-homoserine (R01777, EC 2.3.1.46). Catalysed by homoserine O-acetyltransferase/O-succinyltransferase: metX (CLI64_17850).
Step 5: O-Succinyl-L-homoserine <=> L-Cystathionine. Reaction R03260. No gene is listed for this step.
Step 6: From the product of step 3: L-Homoserine <=> O-Phospho-L-homoserine. Reaction R01771 (CLI64_13910), as in step 4 of reaction sequence 16.
Step 7: O-Phospho-L-homoserine <=> L-Cystathionine. Reaction R13363. No gene is listed for this step.
Step 8: L-Cystathionine <=> L-Homocysteine. Reaction R01286. No gene is listed for this step.
Step 9: L-Homocysteine <=> L-Methionine. 5-Methyltetrahydrofolate + L-Homocysteine <=> Tetrahydrofolate + L-Methionine (R00946, EC 2.1.1.13). Catalysed by 5-methyltetrahydrofolate--homocysteine methyltransferase: metH (CLI64_28145).

[Reaction sequence 60 (genes listed for only part of it)]
Step 1: Phosphoenolpyruvate + D-Erythrose 4-phosphate <=> 2-Dehydro-3-deoxy-D-arabino-heptonate 7-phosphate. Phosphoenolpyruvate + D-Erythrose 4-phosphate + H2O <=> 2-Dehydro-3-deoxy-D-arabino-heptonate 7-phosphate + Orthophosphate (R01826, EC 2.5.1.54). Catalysed by 3-deoxy-7-phosphoheptulonate synthase: CLI64_04545; 3-deoxy-7-phosphoheptulonate synthase: aroF (CLI64_09810), aroF (CLI64_16010).
Step 2: 2-Dehydro-3-deoxy-D-arabino-heptonate 7-phosphate <=> 3-Dehydroquinate. 2-Dehydro-3-deoxy-D-arabino-heptonate 7-phosphate <=> 3-Dehydroquinate + Orthophosphate (R03083, EC 4.2.3.4). Catalysed by 3-dehydroquinate synthase: CLI64_22310.
Step 3: 3-Dehydroquinate <=> 3-Dehydroshikimate. 3-Dehydroquinate <=> 3-Dehydroshikimate + H2O (R03084, EC 4.2.1.10). Catalysed by 3-dehydroquinate dehydratase II: aroQ (CLI64_14820).
Step 4: 3-Dehydroshikimate <=> Shikimate. Reaction R02413. No gene is listed for this step.
Step 5: Shikimate <=> Shikimate 3-phosphate. ATP + Shikimate <=> ADP + Shikimate 3-phosphate (R02412, EC 2.7.1.71). Catalysed by shikimate kinase: CLI64_27120.
Step 6: Shikimate 3-phosphate <=> 5-O-(1-Carboxyvinyl)-3-phosphoshikimate. Phosphoenolpyruvate + Shikimate 3-phosphate <=> Orthophosphate + 5-O-(1-Carboxyvinyl)-3-phosphoshikimate (R03460, EC 2.5.1.19). Catalysed by 3-phosphoshikimate 1-carboxyvinyltransferase: aroA (CLI64_07580).
Step 7: 5-O-(1-Carboxyvinyl)-3-phosphoshikimate <=> Chorismate. 5-O-(1-Carboxyvinyl)-3-phosphoshikimate <=> Chorismate + Orthophosphate (R01714, EC 4.2.3.5). Catalysed by chorismate synthase: CLI64_17575.

[Reaction sequence 61 (genes listed for only part of it)]
Step 1: Sulfur-carrier protein <=> Adenylyl-[sulfur-carrier protein]. Reaction R07459. No gene is listed for this step.
Step 2: Adenylyl-[sulfur-carrier protein] <=> Thiocarboxy-[sulfur-carrier protein]. Reaction R07461. No gene is listed for this step.
Step 3: New starting compound: L-Tyrosine <=> Iminoglycine. Reaction R10246. No gene is listed for this step.
Step 4: 1-Deoxy-D-xylulose 5-phosphate + Iminoglycine + Thiocarboxy-[sulfur-carrier protein] <=> 2-[(2R,5Z)-2-Carboxy-4-methylthiazol-5(2H)-ylidene]ethyl phosphate. 1-Deoxy-D-xylulose 5-phosphate + Iminoglycine + Thiocarboxy-[sulfur-carrier protein] <=> 2-[(2R,5Z)-2-Carboxy-4-methylthiazol-5(2H)-ylidene]ethyl phosphate + Sulfur-carrier protein + 2 H2O (R10247, EC 2.8.1.10). Catalysed by thiazole synthase: thiO (CLI64_02695).
Step 5: 2-[(2R,5Z)-2-Carboxy-4-methylthiazol-5(2H)-ylidene]ethyl phosphate <=> 2-(2-Carboxy-4-methylthiazol-5-yl)ethyl phosphate. Reaction R09977. No gene is listed for this step.
Step 6: New starting compound: Aminoimidazole ribotide <=> 4-Amino-2-methyl-5-(phosphooxymethyl)pyrimidine. Aminoimidazole ribotide + S-Adenosyl-L-methionine <=> 4-Amino-2-methyl-5-(phosphooxymethyl)pyrimidine + 5'-Deoxyadenosine + L-Methionine + Formate + CO (R03472, EC 4.1.99.17). Catalysed by phosphomethylpyrimidine synthase: CLI64_19230.
Step 7: 4-Amino-2-methyl-5-(phosphooxymethyl)pyrimidine <=> 4-Amino-5-hydroxymethyl-2-methylpyrimidine diphosphate. ATP + 4-Amino-2-methyl-5-(phosphooxymethyl)pyrimidine <=> ADP + 4-Amino-5-hydroxymethyl-2-methylpyrimidine diphosphate (R04509, EC 2.7.4.7). Catalysed by hydroxymethylpyrimidine/phosphomethylpyrimidine kinase: thiD (CLI64_19315).
Step 8: 4-Amino-5-hydroxymethyl-2-methylpyrimidine diphosphate + 2-(2-Carboxy-4-methylthiazol-5-yl)ethyl phosphate <=> Thiamin monophosphate. 4-Amino-5-hydroxymethyl-2-methylpyrimidine diphosphate + 2-(2-Carboxy-4-methylthiazol-5-yl)ethyl phosphate <=> Thiamin monophosphate + Diphosphate + CO2 (R10712, EC 2.5.1.3). Catalysed by thiamine-phosphate pyrophosphorylase: CLI64_03855.
Step 9: Thiamin monophosphate <=> Thiamin diphosphate. ATP + Thiamin monophosphate <=> ADP + Thiamin diphosphate (R00617, EC 2.7.4.16). Catalysed by thiamine-monophosphate kinase: CLI64_04780.

[Reaction sequence 62 (genes listed for only part of it)]
Step 1: UDP <=> dUDP. Reaction R02018. No gene is listed for this step.
Step 2: dUDP <=> dUTP. ATP + dUDP <=> ADP + dUTP (R02331, EC 2.7.4.6). Catalysed by nucleoside-diphosphate kinase: CLI64_00840.
Step 3: dUTP <=> dUMP. dUTP + H2O <=> dUMP + Diphosphate (R02100, EC 3.6.1.23). Catalysed by dUTP diphosphatase: CLI64_07615.
Step 4: dUMP <=> dTMP. 5,10-Methylenetetrahydrofolate + dUMP + NADPH + H+ <=> Tetrahydrofolate + dTMP + NADP+ (R06613, EC 2.1.1.148). Catalysed by thymidylate synthase (FAD): thyX (CLI64_07600).
Step 5: dTMP <=> dTDP. ATP + dTMP <=> ADP + dTDP (R02094, EC 2.7.4.9). Catalysed by dTMP kinase: CLI64_16630.
Step 6: dTDP <=> dTTP. ATP + dTDP <=> ADP + dTTP (R02093, EC 2.7.4.6). Catalysed by nucleoside-diphosphate kinase: CLI64_00840.

[Reaction sequence 63 (genes listed for only part of it)]
Step 1: ADP <=> dADP. Reaction R02017. No gene is listed for this step.
Step 2: dADP <=> dATP. ATP + dADP <=> ADP + dATP (R01137, EC 2.7.4.6). Catalysed by nucleoside-diphosphate kinase: CLI64_00840.
Step 3: New starting compound: GDP <=> dGDP. Reaction R02019. No gene is listed for this step.
Step 4: dGDP <=> dGTP. ATP + dGDP <=> ADP + dGTP (R01857, EC 2.7.4.6). Catalysed by nucleoside-diphosphate kinase: CLI64_00840.
Step 5: New starting compound: CDP <=> dCDP. Reaction R02024. No gene is listed for this step.
Step 6: dCDP <=> dCTP. ATP + dCDP <=> ADP + dCTP (R02326, EC 2.7.4.6). Catalysed by nucleoside-diphosphate kinase: CLI64_00840.
Step 7: New starting compound: UDP <=> dUDP. Reaction R02018. No gene is listed for this step.
Step 8: dUDP <=> dUTP. Reaction R02331 (CLI64_00840), as in step 2 of reaction sequence 62.

[Reaction sequence 64 (genes listed for only part of it)]
Step 1: L-Valine <=> 3-Methyl-2-oxobutanoic acid. Reaction R01214. No gene is listed for this step.
Step 2: 3-Methyl-2-oxobutanoic acid <=> 2-Dehydropantoate. 5,10-Methylenetetrahydrofolate + 3-Methyl-2-oxobutanoic acid + H2O <=> Tetrahydrofolate + 2-Dehydropantoate (R01226, EC 2.1.2.11). Catalysed by 3-methyl-2-oxobutanoate hydroxymethyltransferase: panB (CLI64_22570).
Step 3: 2-Dehydropantoate <=> (R)-Pantoate. (R)-Pantoate + NADP+ <=> 2-Dehydropantoate + NADPH + H+ (R02472, EC 1.1.1.169). Catalysed by 2-dehydropantoate 2-reductase: CLI64_10180.
Step 4: New starting compound: L-Aspartate <=> beta-Alanine. L-Aspartate <=> beta-Alanine + CO2 (R00489, EC 4.1.1.11, 4.1.1.15). Catalysed by aspartate 1-decarboxylase: CLI64_19980; glutamate decarboxylase: panP.
Step 5: (R)-Pantoate + beta-Alanine <=> Pantothenate. ATP + (R)-Pantoate + beta-Alanine <=> AMP + Diphosphate + Pantothenate (R02473, EC 6.3.2.1). Catalysed by pantoate ligase / CMP/dCMP kinase: CLI64_09635.

[Reaction sequence 65 (genes listed for only part of it)]
Step 1: AMP <=> IMP. Reaction R00181. No gene is listed for this step.
Step 2: IMP <=> Inosine. IMP + H2O <=> Inosine + Orthophosphate (R01126, EC 3.1.3.5). Catalysed by 5'/3'-nucleotidase: CLI64_09765, CLI64_13740; 5'-nucleotidase / UDP-sugar diphosphatase: CLI64_19375.
Step 3: From the substrate of step 1: AMP <=> Adenosine. AMP + H2O <=> Adenosine + Orthophosphate (R00183, EC 3.1.3.5). Catalysed by 5'/3'-nucleotidase: CLI64_09765, CLI64_13740; 5'-nucleotidase / UDP-sugar diphosphatase: CLI64_19375.
Step 4: Adenosine <=> Inosine. Adenosine + H2O <=> Inosine + Ammonia (R01560, EC 3.5.4.4). Catalysed by adenosine deaminase: CLI64_14865; purine-nucleoside/S-methyl-5'-thioadenosine phosphorylase / adenosine deaminase: CLI64_21135.
Step 5: Inosine <=> Hypoxanthine. Inosine + Orthophosphate <=> Hypoxanthine + alpha-D-Ribose 1-phosphate (R01863, EC 2.4.2.1). Catalysed by purine-nucleoside/S-methyl-5'-thioadenosine phosphorylase / adenosine deaminase: CLI64_21135.
Step 6: Hypoxanthine <=> Xanthine. Reaction R01768 or R01769. No gene is listed for this step.
Step 7: Xanthine <=> Urate. Reaction R02103 or R02107. No gene is listed for this step.

[Reaction sequence 66]
Step 1: Chorismate <=> Prephenate (R01715, EC 5.4.99.5). Catalysed by chorismate mutase: aroH (CLI64_24905).
Step 2: Prephenate <=> Phenylpyruvate. Prephenate <=> Phenylpyruvate + H2O + CO2 (R01373, EC 4.2.1.51). Catalysed by prephenate dehydratase: CLI64_21955.
Step 3: Phenylpyruvate <=> L-Phenylalanine. L-Phenylalanine + 2-Oxoglutarate <=> Phenylpyruvate + L-Glutamate (R00694, EC 2.6.1.1, 2.6.1.9). Catalysed by aspartate aminotransferase: CLI64_03655; histidinol-phosphate aminotransferase: hisC.

[Reaction sequence 67 (genes listed for only part of it)]
Step 1: Tetrahydrofolate <=> 5,10-Methylenetetrahydrofolate. Reaction R00945 (glyA), as in step 6 of reaction sequence 53.
Step 2: 5,10-Methylenetetrahydrofolate <=> 5,10-Methenyltetrahydrofolate. 5,10-Methylenetetrahydrofolate + NADP+ <=> 5,10-Methenyltetrahydrofolate + NADPH (R01220, EC 1.5.1.5). Catalysed by methylenetetrahydrofolate dehydrogenase (NADP+) / methenyltetrahydrofolate cyclohydrolase: CLI64_09510, CLI64_29760.
Step 3: 5,10-Methenyltetrahydrofolate <=> 10-Formyltetrahydrofolate. 5,10-Methenyltetrahydrofolate + H2O <=> 10-Formyltetrahydrofolate + H+ (R01655, EC 3.5.4.9). Catalysed by methylenetetrahydrofolate dehydrogenase (NADP+) / methenyltetrahydrofolate cyclohydrolase: CLI64_09510, CLI64_29760.
Step 4: 10-Formyltetrahydrofolate <=> Tetrahydrofolate. Reaction R00943. No gene is listed for this step.

[Reaction sequence 68 (genes listed for only part of it)]
Step 1: Pyruvate <=> (R)-2-Methylmalate. Reaction R07399. No gene is listed for this step.
Step 2: (R)-2-Methylmalate <=> 2-Methylmaleate. (R)-2-Methylmalate <=> 2-Methylmaleate + H2O (R03896, EC 4.2.1.35). Catalysed by 3-isopropylmalate/(R)-2-methylmalate dehydratase large subunit: leuC, CLI64_21585; 3-isopropylmalate/(R)-2-methylmalate dehydratase small subunit: leuD.
Step 3: 2-Methylmaleate <=> D-erythro-3-Methylmalate. 2-Methylmaleate + H2O <=> D-erythro-3-Methylmalate (R03898, EC 4.2.1.35). Catalysed by 3-isopropylmalate/(R)-2-methylmalate dehydratase large subunit: leuC, CLI64_21585; 3-isopropylmalate/(R)-2-methylmalate dehydratase small subunit: leuD.
Step 4: D-erythro-3-Methylmalate <=> 2-Oxobutanoate. 2-Oxobutanoate + CO2 + NADH + H+ <=> D-erythro-3-Methylmalate + NAD+ (R00994, EC 1.1.1.85). Catalysed by 3-isopropylmalate dehydrogenase: leuB.

[Reaction sequence 69 (genes listed for only part of it)]
Step 1: 5-(2-Hydroxyethyl)-4-methylthiazole <=> 4-Methyl-5-(2-phosphooxyethyl)thiazole. Reaction R04448. No gene is listed for this step.
Step 2: New starting compound: 4-Amino-5-hydroxymethyl-2-methylpyrimidine <=> 4-Amino-2-methyl-5-(phosphooxymethyl)pyrimidine. ATP + 4-Amino-5-hydroxymethyl-2-methylpyrimidine <=> ADP + 4-Amino-2-methyl-5-(phosphooxymethyl)pyrimidine (R03471, EC 2.7.1.49). Catalysed by hydroxymethylpyrimidine/phosphomethylpyrimidine kinase: thiD.
Step 3: 4-Amino-2-methyl-5-(phosphooxymethyl)pyrimidine <=> 4-Amino-5-hydroxymethyl-2-methylpyrimidine diphosphate. Reaction R04509 (thiD), as in step 7 of reaction sequence 61.
Step 4: 4-Amino-5-hydroxymethyl-2-methylpyrimidine diphosphate + 4-Methyl-5-(2-phosphooxyethyl)thiazole <=> Thiamin monophosphate. 4-Amino-5-hydroxymethyl-2-methylpyrimidine diphosphate + 4-Methyl-5-(2-phosphooxyethyl)thiazole <=> Diphosphate + Thiamin monophosphate (R03223, EC 2.5.1.3). Catalysed by thiamine-phosphate pyrophosphorylase: CLI64_03855.

[Reaction sequence 70 (genes listed for only part of it)]
Step 1: 3-Phospho-D-glycerate <=> 3-Phosphonooxypyruvate. 3-Phospho-D-glycerate + NAD+ <=> 3-Phosphonooxypyruvate + NADH + H+ (R01513, EC 1.1.1.95). Catalysed by D-3-phosphoglycerate dehydrogenase / 2-oxoglutarate reductase: CLI64_00895, CLI64_05610.
Step 2: 3-Phosphonooxypyruvate <=> O-Phospho-L-serine. O-Phospho-L-serine + 2-Oxoglutarate <=> 3-Phosphonooxypyruvate + L-Glutamate (R04173, EC 2.6.1.52). Catalysed by phosphoserine aminotransferase: CLI64_06750.
Step 3: O-Phospho-L-serine <=> L-Serine. Reaction R00582. No gene is listed for this step.

[Reaction sequence 71 (genes listed for only part of it)]
Step 1: L-Arginine <=> Agmatine. L-Arginine <=> Agmatine + CO2 (R00566, EC 4.1.1.19). Catalysed by arginine decarboxylase: CLI64_00835.
Step 2: Agmatine <=> Putrescine. Agmatine + H2O <=> Putrescine + Urea (R01157, EC 3.5.3.11). Catalysed by agmatinase: CLI64_13455.
Step 3: New starting compound: S-Adenosyl-L-methionine <=> S-Adenosylmethioninamine. Reaction R00178. No gene is listed for this step.
Step 4: S-Adenosylmethioninamine + Putrescine <=> Spermidine. Reaction R01920. No gene is listed for this step.

[Reaction sequence 72 (genes listed for only part of it)]
Step 1: sn-Glycerol 3-phosphate <=> 1-Acyl-sn-glycerol 3-phosphate. Reaction R00851. No gene is listed for this step.
Step 2: 1-Acyl-sn-glycerol 3-phosphate <=> Phosphatidate. Phosphatidate + CoA <=> 1-Acyl-sn-glycerol 3-phosphate + Acyl-CoA (R02241, EC 2.3.1.51). Catalysed by 1-acyl-sn-glycerol-3-phosphate acyltransferase: CLI64_21380.
Step 3: Phosphatidate <=> 1,2-Diacyl-sn-glycerol. Reaction R02239. No gene is listed for this step.
Step 4: 1,2-Diacyl-sn-glycerol <=> Triacylglycerol. Triacylglycerol + CoA <=> 1,2-Diacyl-sn-glycerol + Acyl-CoA (R02251, EC 2.3.1.20). Catalysed by diacylglycerol/phytol O-acyltransferase: CLI64_06160.

[Reaction sequence 73 (genes listed for only part of it)]
Step 1: GMP <=> Guanosine. GMP + H2O <=> Guanosine + Orthophosphate (R01227, EC 3.1.3.5). Catalysed by 5'/3'-nucleotidase: CLI64_09765, CLI64_13740; 5'-nucleotidase / UDP-sugar diphosphatase: CLI64_19375.
Step 2: Guanosine <=> Guanine. Guanosine + Orthophosphate <=> Guanine + alpha-D-Ribose 1-phosphate (R02147, EC 2.4.2.1). Catalysed by purine-nucleoside/S-methyl-5'-thioadenosine phosphorylase / adenosine deaminase: CLI64_21135.
Step 3: Guanine <=> Xanthine. Reaction R01676. No gene is listed for this step.
Step 4: Xanthine <=> Urate. Reaction R02103 or R02107. No gene is listed for this step.

[Reaction sequence 74 (genes listed for only part of it)]
Step 1: UDP-glucose <=> UDP-glucuronate. UDP-glucose + H2O + 2 NAD+ <=> UDP-glucuronate + 2 NADH + 2 H+ (R00286, EC 1.1.1.22). Catalysed by UDPglucose 6-dehydrogenase: CLI64_22510.
Step 2: UDP-glucuronate <=> UDP-D-xylose. UDP-glucuronate <=> UDP-D-xylose + CO2 (R01384, EC 4.1.1.35). Catalysed by UDP-glucuronate decarboxylase: CLI64_22505.
Step 3: UDP-D-xylose <=> UDP-L-arabinose. Reaction R01473. No gene is listed for this step.

[Further reactions]
* 3-Oxopropanoate <=> 3-Hydroxypropanoate. 3-Hydroxypropanoate + NADP+ <=> 3-Oxopropanoate + NADPH + H+ (R09289, EC 1.1.1.-). Catalysed by 3-hydroxy acid dehydrogenase / malonic semialdehyde reductase: CLI64_02990.
* trans,trans-Farnesyl diphosphate <=> Presqualene diphosphate. 2 trans,trans-Farnesyl diphosphate <=> Diphosphate + Presqualene diphosphate (R00702, EC 2.5.1.21). Catalysed by farnesyl-diphosphate farnesyltransferase: CLI64_12435.
* Presqualene diphosphate <=> Squalene. Presqualene diphosphate + NADPH + H+ <=> Diphosphate + Squalene + NADP+ (R02872, EC 2.5.1.21). Catalysed by farnesyl-diphosphate farnesyltransferase: CLI64_12435.
* 2-Hydroxymuconate <=> gamma-Oxalocrotonate (R03966, EC 5.3.2.6). Catalysed by 4-oxalocrotonate tautomerase: CLI64_18660.
* 2-Hydroxy-5-methyl-cis,cis-muconate <=> 2-Oxo-5-methyl-cis-muconate (R05389, EC 5.3.2.6). Catalysed by 4-oxalocrotonate tautomerase: CLI64_18660.
* Pyruvate <=> Phosphoenolpyruvate. ATP + Pyruvate + H2O <=> AMP + Phosphoenolpyruvate + Orthophosphate (R00199, EC 2.7.9.2). Catalysed by pyruvate, water dikinase: CLI64_07425, CLI64_09900, CLI64_21240, CLI64_22260.
* 2-Oxoglutarate + Acetyl-CoA <=> (R)-2-Hydroxybutane-1,2,4-tricarboxylate. Acetyl-CoA + H2O + 2-Oxoglutarate <=> (R)-2-Hydroxybutane-1,2,4-tricarboxylate + CoA (R00271, EC 2.3.3.14). Catalysed by homocitrate synthase NifV: nifV (CLI64_00215), nifV (CLI64_05360).
* 2-Oxoglutarate <=> L-Glutamate. L-Glutamate + NADP+ + H2O <=> 2-Oxoglutarate + Ammonia + NADPH + H+ (R00248, EC 1.4.1.3). Catalysed by glutamate dehydrogenase (NAD(P)+): CLI64_18475.
* 5'-Methylthioadenosine <=> S-Methyl-5-thio-D-ribose 1-phosphate. 5'-Methylthioadenosine + Orthophosphate <=> Adenine + S-Methyl-5-thio-D-ribose 1-phosphate (R01402, EC 2.4.2.28). Catalysed by 5'-methylthioadenosine phosphorylase: CLI64_13205; purine-nucleoside/S-methyl-5'-thioadenosine phosphorylase / adenosine deaminase: CLI64_21135.
* S-Methyl-5-thio-D-ribose 1-phosphate <=> S-Methyl-5-thio-D-ribulose 1-phosphate (R04420, EC 5.3.1.23). Catalysed by methylthioribose-1-phosphate isomerase: mtnA (CLI64_24685).
* 1,2-Dihydroxy-5-(methylthio)pent-1-en-3-one <=> 4-Methylthio-2-oxobutanoic acid. 1,2-Dihydroxy-5-(methylthio)pent-1-en-3-one + Oxygen <=> 4-Methylthio-2-oxobutanoic acid + Formate (R07364, EC 1.13.11.54). Catalysed by 1,2-dihydroxy-3-keto-5-methylthiopentene dioxygenase: CLI64_04915.
* trans-Anhydromevalonate 5-phosphate <=> Isopentenyl phosphate. trans-Anhydromevalonate 5-phosphate <=> Isopentenyl phosphate + CO2 (R12895, EC 4.1.1.126). Catalysed by flavin prenyltransferase: CLI64_27140.
* Dolichyl phosphate D-mannose + [Protein]-L-serine <=> (Man)1 (Ser/Thr)1. Dolichyl phosphate D-mannose + [Protein]-L-serine <=> Dolichyl phosphate + G13027 (R07620, EC 2.4.1.109). Catalysed by dolichyl-phosphate-mannose-protein mannosyltransferase: CLI64_09865.
* 5-Oxopentanoate <=> Glutarate. 5-Oxopentanoate + NAD+ + H2O <=> Glutarate + NADH + H+ (R02401, EC 1.2.1.20). Catalysed by succinate-semialdehyde dehydrogenase / glutarate-semialdehyde dehydrogenase: CLI64_25025.
* (S)-2-Hydroxyglutarate <=> 2-Oxoglutarate. (S)-2-Hydroxyglutarate + Quinone <=> 2-Oxoglutarate + Hydroquinone (R12217, EC 1.1.5.13). Catalysed by (S)-2-hydroxyglutarate dehydrogenase: CLI64_14995.
* UDP-N-acetyl-alpha-D-glucosamine <=> UDP-3-O-(3-hydroxytetradecanoyl)-N-acetylglucosamine. (3R)-3-Hydroxytetradecanoyl-[acyl-carrier protein] + UDP-N-acetyl-alpha-D-glucosamine <=> Acyl-carrier protein + UDP-3-O-(3-hydroxytetradecanoyl)-N-acetylglucosamine (R04567, EC 2.3.1.129). Catalysed by UDP-N-acetylglucosamine acyltransferase: CLI64_23425.
* UDP-3-O-(3-hydroxytetradecanoyl)-N-acetylglucosamine <=> UDP-3-O-(3-hydroxytetradecanoyl)-D-glucosamine. UDP-3-O-(3-hydroxytetradecanoyl)-N-acetylglucosamine + H2O <=> UDP-3-O-(3-hydroxytetradecanoyl)-D-glucosamine + Acetate (R04587, EC 3.5.1.108). Catalysed by UDP-3-O-[3-hydroxymyristoyl] N-acetylglucosamine deacetylase: CLI64_23415.
* UDP-3-O-(3-hydroxytetradecanoyl)-D-glucosamine <=> UDP-2,3-bis(3-hydroxytetradecanoyl)glucosamine. UDP-3-O-(3-hydroxytetradecanoyl)-D-glucosamine + (3R)-3-Hydroxytetradecanoyl-[acyl-carrier protein] <=> UDP-2,3-bis(3-hydroxytetradecanoyl)glucosamine + Acyl-carrier protein (R04550, EC 2.3.1.191). Catalysed by UDP-3-O-[3-hydroxymyristoyl] glucosamine N-acyltransferase: lpxD (CLI64_25895).
* UDP-2,3-bis(3-hydroxytetradecanoyl)glucosamine + Lipid X <=> Lipid A disaccharide. UDP-2,3-bis(3-hydroxytetradecanoyl)glucosamine + Lipid X <=> UDP + Lipid A disaccharide (R04606, EC 2.4.1.182). Catalysed by lipid-A-disaccharide synthase: CLI64_23435.
* Uridine <=> alpha-D-Ribose 1-phosphate. Uridine + Orthophosphate <=> Uracil + alpha-D-Ribose 1-phosphate (R01876, EC 2.4.2.3). Catalysed by uridine phosphorylase: CLI64_08720.
* Chorismate <=> 4-Hydroxybenzoate. 4-Hydroxybenzoate + Pyruvate <=> Chorismate (R01302, EC 4.1.3.40). Catalysed by chorismate lyase: CLI64_12795.
* 4-Hydroxybenzoate + all-trans-Polyprenyl diphosphate <=> 4-Hydroxy-3-polyprenylbenzoate. all-trans-Polyprenyl diphosphate + 4-Hydroxybenzoate <=> 4-Hydroxy-3-polyprenylbenzoate + Diphosphate (R05000, EC 2.5.1.39). Catalysed by 4-hydroxybenzoate polyprenyltransferase: ubiA (CLI64_02090).
* 4-Hydroxy-3-polyprenylbenzoate <=> 2-Polyprenylphenol. 2-Polyprenylphenol + CO2 <=> 4-Hydroxy-3-polyprenylbenzoate (R04985, EC 4.1.1.98). Catalysed by 4-hydroxy-3-polyprenylbenzoate decarboxylase: CLI64_20140; flavin prenyltransferase: CLI64_27140.
* 2-Polyprenyl-6-methoxyphenol <=> 2-Methoxy-6-all-trans-polyprenyl-1,4-benzoquinol. 2-Polyprenyl-6-methoxyphenol + Oxygen <=> 2-Methoxy-6-all-trans-polyprenyl-1,4-benzoquinol + H2O (R12658, EC 1.14.13.-). Catalysed by 2-octaprenyl-6-methoxyphenol hydroxylase: CLI64_19005.
* Xylitol <=> D-Xylulose. Xylitol + NAD+ <=> D-Xylulose + NADH + H+ (R01896, EC 1.1.1.14). Catalysed by L-iditol 2-dehydrogenase: CLI64_24650, CLI64_26495.
* N-Succinyl-2-L-amino-6-oxoheptanedioate <=> N-Succinyl-LL-2,6-diaminoheptanedioate. N-Succinyl-LL-2,6-diaminoheptanedioate + 2-Oxoglutarate <=> N-Succinyl-2-L-amino-6-oxoheptanedioate + L-Glutamate (R04475, EC 2.6.1.17). Catalysed by acetylornithine/N-succinyldiaminopimelate aminotransferase: CLI64_17165.
* Coproporphyrin III <=> Fe-coproporphyrin III. Fe-coproporphyrin III + 2 H+ <=> Coproporphyrin III + Fe2+ (R11329, EC 4.99.1.9). Catalysed by protoporphyrin/coproporphyrin ferrochelatase: CLI64_09840, CLI64_19700.
* Oxaloacetate + Propanoyl-CoA <=> 2-Methylcitrate. 2-Methylcitrate + CoA <=> Propanoyl-CoA + Oxaloacetate + H2O (R00931, EC 2.3.3.5). Catalysed by 2-methylcitrate synthase: CLI64_28315.

Name of this pathway: Metabolic pathways - Nostoc sp. CENA543
KEGG pathway noe01100
